pyruvate fermentation to (S)-acetoin in [Clostridium] innocuum
Subsystem of Clostridium_innocuum_HFG2 (aitorres2/Analysis-of-Metabolic-Interactions-in-a-Synthetic-Consortium-Including-Butyrogenic-Gut-Microbes), a genome-scale metabolic model of [Clostridium] innocuum. It holds 7 reactions and 2 genes.

1. pyruvate:pyruvate acetaldehydetransferase (decarboxylating) (rxn00003_c0), EC 2.2.1.6, 4.1.3.18
   H+ + 2 Pyruvate => CO2 + ALCTT  (cytosol)
   Genes: contig_36_21759_20104 or contig_43_142343_140631

2. 2-Acetolactate pyruvate-lyase (carboxylating) (rxn02185_c0), EC 2.2.1.6, 4.1.3.18
   ALCTT + TPP <=> Pyruvate + 2-Hydroxyethyl-ThPP  (cytosol)
   Genes: contig_36_21759_20104 or contig_43_142343_140631

3. pyruvate:thiamin diphosphate acetaldehydetransferase (decarboxylating) (rxn00011_c0), EC 2.2.1.6, 4.1.3.18
   H+ + Pyruvate + TPP => CO2 + 2-Hydroxyethyl-ThPP  (cytosol)
   Genes: contig_36_21759_20104 or contig_43_142343_140631

4. (S)-2-Aceto-2-hydroxybutanoate pyruvate-lyase (carboxylating) (rxn03194_c0), EC 2.2.1.6, 4.1.3.18
   2-Hydroxyethyl-ThPP + 2-Oxobutyrate <=> TPP + 2-Aceto-2-hydroxybutanoate  (cytosol)
   Genes: contig_36_21759_20104 or contig_43_142343_140631

5. (S)-2-Acetolactate pyruvate-lyase (carboxylating) (rxn15491_c0), EC 2.2.1.6, 4.1.3.18
   TPP + (2S)-2-hydroxy-2-methyl-3-oxobutanoate <=> Pyruvate + 2-Hydroxyethyl-ThPP  (cytosol)
   Genes: contig_36_21759_20104 or contig_43_142343_140631

6. pyruvate:2-oxobutanoate acetaldehydetransferase (decarboxylating) (rxn08043_c0), EC 2.2.1.6, 4.1.3.18
   H+ + Pyruvate + 2-Oxobutyrate => CO2 + 2-Aceto-2-hydroxybutanoate  (cytosol)
   Genes: contig_36_21759_20104 or contig_43_142343_140631

7. pyruvate:pyruvate acetaldehydetransferase (decarboxylating) (rxn15021_c0), EC 2.2.1.6, 4.1.3.18
   H+ + 2 Pyruvate => CO2 + (2S)-2-hydroxy-2-methyl-3-oxobutanoate  (cytosol)
   Genes: contig_36_21759_20104 or contig_43_142343_140631

Genes: contig_36_21759_20104, contig_43_142343_140631